596315.3 (emmamglass/ProbioticsAndWomensHealth): Exchange and demand reactions
Organism: Peptostreptococcus stomatis DSM 17678
50 reactions.

Boundary reactions, extracellular, both ways: PAN; L-Tryptophan; Phosphate; Sulfate; Trithionate; L-Valine; D-Fructose; Fe2+; L-Leucine; Nicotinamide; Pyridoxol; Mn2+; Deoxyuridine; L-Tyrosine; Thiamin; L-Proline; Co2+; L-Phenylalanine; Nitrite; L-Cysteine; Na+; Cl-; L-Methionine; L-Histidine; K+; Mg; H2O; BIOT; Ca2+; Folate; Riboflavin; Inosine; Citrulline; Nitrate; H+; Menaquinol 8; D-glucose-6-phosphate; L-Alanine; L-Arginine; L-Asparagine; L-Aspartate; L-Glutamine; L-Glutamate; Glycine; L-Isoleucine; L-Lysine; L-Serine; L-Threonine; D-Glucose.

Boundary reactions, cytosol, leaves the system: Biomass.